AGORA 1.03 Trabulsiella guamensis ATCC 49490: Folate metabolism
Organism: Trabulsiella guamensis ATCC 49490
26 reactions and 19 genes.

1. 4-amino-4-deoxychorismate synthase (ADCS), EC 2.6.1.85
   chorismate + L-glutamine -> 4-amino-4-deoxychorismate + L-glutamate(1-)  (cytosol)
   Genes: g.244739.CDS.3066 or g.244739.CDS.470 or g.244739.CDS.768

2. 4-aminobenzoate synthase (ADCL), EC 4.1.3.38
   4-amino-4-deoxychorismate -> 4-Aminobenzoate + H+ + pyruvate  (cytosol)
   Genes: g.244739.CDS.515

3. dihydropteroate synthase (DHPS)
   2-Amino-4-hydroxy-6-hydroxymethyl-7,8-dihydropteridine + 4-Aminobenzoate -> Dihydropteroate + H2O  (cytosol)
   Genes: g.244739.CDS.3119

4. dihydrofolate synthase (DHFS), EC 6.3.2.12, 6.3.2.17
   ATP + Dihydropteroate + L-glutamate(1-) -> ADP + 7,8-Dihydrofolate + H+ + phosphate  (cytosol)
   Genes: g.244739.CDS.2012 and g.244739.CDS.2012

5. dihydrofolate reductase (DHFOR2)
   7,8-Dihydrofolate + NADP+ <-> Folate + NADPH  (cytosol)
   Genes: g.244739.CDS.716 or g.244739.CDS.1429

6. Dihydrofolate Reductase (DHFR), EC 1.5.1.3
   7,8-Dihydrofolate + H+ + NADPH <-> NADP+ + 5,6,7,8-Tetrahydrofolate  (cytosol)
   Genes: g.244739.CDS.716 or g.244739.CDS.1429

7. TetrahydrofolateL-glutamate gamma-ligase (ADP-forming) (FPGS_tm), EC 6.3.2.17
   ATP + L-glutamate(1-) + 5,6,7,8-Tetrahydrofolate -> ADP + H+ + phosphate + Tetrahydrofolyl-[Glu](2)  (cytosol)
   Genes: g.244739.CDS.2012 and g.244739.CDS.2012

8. Glutamate formiminotransferase (EC 2.1.2.5) @ Glutamate formyltransferase (GLUFORT)
   5-Formiminotetrahydrofolate + L-glutamate(1-) <-> N-Formimidoyl-L-glutamate + H+ + 5,6,7,8-Tetrahydrofolate  (cytosol)
   Genes: g.244739.CDS.2681

9. Glycine Cleavage System (GLYCL), EC 1.4.4.2, 1.8.1.4, 2.1.2.10
   Glycine + NAD+ + 5,6,7,8-Tetrahydrofolate -> CO2 + 5,10-Methylenetetrahydrofolate + NADH + Ammonium  (cytosol)
   Genes: g.244739.CDS.2565

10. methylenetetrahydrofolate reductase NADPH2 (METFR)
   5-Methyltetrahydrofolate + NADP+ <-> 2 H+ + 5,10-Methylenetetrahydrofolate + NADPH  (cytosol)
   Genes: g.244739.CDS.3687

11. Methylenetetrahydrofolate Dehydrogenase (NADP) (MTHFD), EC 1.5.1.5
   5,10-Methylenetetrahydrofolate + NADP+ <-> 5,10-Methenyltetrahydrofolate + NADPH  (cytosol)
   Genes: g.244739.CDS.4401 and g.244739.CDS.4401

12. aminomethyltransferase (FOMETR)
   5-formyltetrahydrofolate(2-) + H+ <-> H2O + 5,10-Methenyltetrahydrofolate  (cytosol)
   Genes: g.244739.CDS.2565

13. Methenyltetrahydrofolate Cyclohydrolase (MTHFC), EC 1.5.1.15, 3.5.4.9
   H2O + 5,10-Methenyltetrahydrofolate <-> 10-Formyltetrahydrofolate + H+  (cytosol)
   Genes: g.244739.CDS.4401 and g.244739.CDS.4401

14. Folylpolyglutamate Synthetase (10Fthf) (FPGS7)
   10-Formyltetrahydrofolate + ATP + 4 L-glutamate(1-) -> 10-formyltetrahydrofolate-[Glu](5) + ADP + 3 H2O + H+ + phosphate  (cytosol)
   Genes: g.244739.CDS.2012 and g.244739.CDS.2012

15. formyltetrahydrofolate deformylase (FTHFD), EC 3.5.1.10
   10-Formyltetrahydrofolate + H2O -> Formate + H+ + 5,6,7,8-Tetrahydrofolate  (cytosol)
   Genes: g.244739.CDS.825

16. 5-Methyltetrahydrofolate:NAD+ Oxidoreductase / Ec:1.5.1.20 (r0792)
   5-Methyltetrahydrofolate + NAD+ <-> 2 H+ + 5,10-Methylenetetrahydrofolate + NADH  (cytosol)
   Genes: g.244739.CDS.3687

17. dihydropteroate synthase (FOLD3), EC 2.5.1.15
   2-Amino-4-hydroxy-6-hydroxymethyl-7,8-dihydropteridine diphosphate + 4-Aminobenzoate -> Dihydropteroate + Diphosphate  (cytosol)
   Genes: g.244739.CDS.3119

18. alkaline phosphatase (Dihydroneopterin) (AKP1), EC 3.1.3.1
   7,8-dihydroneopterin 3-triphosphate(4-) + 3 H2O -> Dihydroneopterin + 2 H+ + 3 phosphate  (cytosol)
   Genes: g.244739.CDS.1336

19. dihydroneopterin aldolase (DHNPA)
   Dihydroneopterin -> 2-Amino-4-hydroxy-6-hydroxymethyl-7,8-dihydropteridine + glycolaldehyde  (cytosol)
   Genes: g.244739.CDS.4569

20. 2-amino-4-hydroxy-6-hydroxymethyldihydropteridine diphosphokinase (HPPK)
   2-Amino-4-hydroxy-6-hydroxymethyl-7,8-dihydropteridine + ATP -> 2-Amino-4-hydroxy-6-hydroxymethyl-7,8-dihydropteridine diphosphate + AMP + H+  (cytosol)
   Genes: g.244739.CDS.1744

21. Dihydroneopterin triphosphate pyrophosphatase (DNTPPA), EC 3.6.1.67
   7,8-dihydroneopterin 3-triphosphate(4-) + H2O -> Dihydroneopterin monophosphate + H+ + Diphosphate  (cytosol)
   Genes: g.244739.CDS.528

22. 5-Formethyltetrahydrofolate Cyclo-Ligase (FTHFCL), EC 6.3.3.2
   5-formyltetrahydrofolate(2-) + ATP -> ADP + 5,10-Methenyltetrahydrofolate + phosphate  (cytosol)
   Genes: g.244739.CDS.2835

23. GTP 7, 8-8, 9-Dihydrolase (r0120), EC 3.5.4.16
   GTP + H2O -> Formamidopyrimidine nucleoside triphosphate  (cytosol)
   Genes: g.244739.CDS.1432

24. Formamidopyrimidine Nucleoside Triphosphate 7, 8-8, 9-Dihydrolase (r0775), EC 3.5.4.16
   Formamidopyrimidine nucleoside triphosphate + H2O -> 2,5-Diaminopyrimidine nucleoside triphosphate + Formate + H+  (cytosol)
   Genes: g.244739.CDS.1432

25. GTP 7, 8-8, 9-Dihydrolase (r0777), EC 3.5.4.16
   2,5-Diaminopyrimidine nucleoside triphosphate -> 2,5-Diamino-6-(5-triphosphoryl-3,4-trihydroxy-2-oxopentyl)- amino-4-oxopyrimidine  (cytosol)
   Genes: g.244739.CDS.1432

26. 2-Amino-4-Hydroxy-6- (Erythro-1, 2, 3-Trihydroxypropyl) Dihydropteridine Triphosphate 7, 8-8, 9-Dihydrolase (r0708), EC 3.5.4.16
   7,8-dihydroneopterin 3-triphosphate(4-) + H2O -> 2,5-Diamino-6-(5-triphosphoryl-3,4-trihydroxy-2-oxopentyl)- amino-4-oxopyrimidine  (cytosol)
   Genes: g.244739.CDS.1432

Genes: g.244739.CDS.515, g.244739.CDS.3066, g.244739.CDS.470, g.244739.CDS.768, g.244739.CDS.1336, g.244739.CDS.716, g.244739.CDS.1429, g.244739.CDS.2012, g.244739.CDS.4569, g.244739.CDS.3119, g.244739.CDS.528, g.244739.CDS.2565, g.244739.CDS.2835, g.244739.CDS.825, g.244739.CDS.2681, g.244739.CDS.1744, g.244739.CDS.3687, g.244739.CDS.4401, g.244739.CDS.1432